Gut microbiome atlas model msp_0543c: Methane metabolism
Organism: Alistipes sp. CHKCI003 (metagenomic species pangenome msp_0543c)
4 reactions.
The model file names no subsystems; reactions are grouped by the subsystem or pathway that their identifiers have in BiGG, VMH, KEGG or MetaCyc, so a group may be only a fragment of its pathway.

reaction | equation | compartment | EC | gene rule | PMID
rxn06299: Hydrogen:(acceptor) oxidoreductase | Coenzyme F420 + H2 -> Reduced coenzyme F420 | cytosol | 1.12.98.1 | - | -
rxn00545: ATP:D-fructose-6-phosphate 1-phosphotransferase | ATP + D-fructose-6-phosphate -> ADP + D-fructose-1,6-bisphosphate | cytosol | 2.7.1.11 | - | -
rxn00549: D-Fructose-1,6-bisphosphate 1-phosphohydrolase | H2O + D-fructose-1,6-bisphosphate -> Phosphate + H+ + D-fructose-6-phosphate | cytosol | 3.1.3.11 | - | -
rxn00786: D-Fructose-1,6-bisphosphate D-glyceraldehyde-3-phosphate-lyase | D-fructose-1,6-bisphosphate <-> Glycerone-phosphate + Glyceraldehyde3-phosphate | cytosol | 4.1.2.13 | - | -